525381.4 (emmamglass/PATHGENN): Butanoate metabolism
Organism: Streptococcus pneumoniae TCH8431/19A
4 reactions and 3 genes.
The model file names no subsystems; reactions are grouped by the subsystem or pathway that their identifiers have in BiGG, VMH, KEGG or MetaCyc, so a group may be only a fragment of its pathway.
The model names genes by KEGG entries, such as snt:SPT_0472. These are probably homologs, not this organism's own genes.

1. (R,R)-Butane-2,3-diol:NAD+ oxidoreductase, EC 1.1.1.4
   BDOH + NAD <=> ACTN + NADH + H+  (cytosol)
   Genes: snt:SPT_0472

2. (S)-2-Hydroxy-2-Methyl-3-Oxobutanoate Carboxy-Lyase, EC 4.1.1.5
   (2S)-2-hydroxy-2-methyl-3-oxobutanoate + H+ => CO2 + (-)-acetoin  (cytosol)
   Genes: snt:SPT_0882

3. (R)-Acetoin:NAD+ oxidoreductase, EC 1.1.1.303
   (-)-acetoin + NAD <=> DTYL + NADH + H+  (cytosol)
   Genes: snt:SPT_0472

4. butanal dehydrogenase, EC 1.2.1.10, 1.2.1.57, 1.2.1.87
   Butanal + NAD + CoA <=> Butyryl-CoA + NADH + H+  (cytosol)
   Genes: spd:SPD_1834